EMBL GEMs Lactobacillus pobuzihii E100301 KCTC 13174: Transport, Outer Membrane
Organism: Lactobacillus pobuzihii E100301 KCTC 13174
5 reactions and 1 gene.
The model file names no subsystems; reactions are grouped by the subsystem or pathway that their identifiers have in BiGG, VMH, KEGG or MetaCyc, so a group may be only a fragment of its pathway.

reaction | equation | compartment | EC | gene rule | PMID
1,3-propanediol transporter via diffusion (extracellular to periplasm) | 1,3-Propanediol [extracellular space] <-> 1,3-Propanediol [periplasm] | several | - | - | -
Butanol transport via diffusion (extracellular to periplasm) | Butanol [extracellular space] <-> Butanol [periplasm] | several | - | - | -
Benzyl alcohol transport via diffusion (extraorganism to periplasm) | Benzyl alcohol [periplasm] <-> Benzyl alcohol [extracellular space] | several | - | - | -
Guanine transport via diffusion (extracellular to periplasm) | Guanine [extracellular space] <-> Guanine [periplasm] | several | - | - | -
4-hydroxyphenylacetate transport via diffusion (extracellular to periplasm) | 4-Hydroxyphenylacetate [extracellular space] <-> 4-Hydroxyphenylacetate [periplasm] | several | - | WP_017867620.1 | -